SRR9222289.asm1 (Gibbons-Lab/2021_microbiome_course_data): Folate Metabolism
Organism: an organism or community that the file does not name
18 reactions and 20 genes.
The model file names no subsystems; reactions are grouped by the subsystem or pathway that their identifiers have in BiGG, VMH, KEGG or MetaCyc, so a group may be only a fragment of its pathway.

- 2-Amino-4-hydroxy-6-(erythro-1,2,3-trihydroxypropyl)dihydropteridine triphosphate + 3 H2O => Dihydroneopterin + 2 H+ + 3 Phosphate in the cytosol. Alkaline phosphatase  Dihydroneopterin (EC 3.1.3.1), encoded by k141_88_3.
- Folate + Nicotinamide adenine dinucleotide phosphate - reduced + H+ => 7,8-Dihydrofolate + Nicotinamide adenine dinucleotide phosphate in the cytosol. Folate reductase (EC 1.5.1.3), encoded by k141_159_58.
- 5-Formiminotetrahydrofolate + 2 H+ => 5,10-Methenyltetrahydrofolate + Ammonium in the cytosol. Formimidoyltransferase cyclodeaminase reversible (EC 4.3.1.4), encoded by k141_5_25.
- H2O + 5,10-Methenyltetrahydrofolate <=> 10-Formyltetrahydrofolate + H+ in the cytosol. Methenyltetrahydrofolate cyclohydrolase (EC 1.5.1.15, 3.5.4.9), encoded by k141_137_323 or k141_5_27 or k141_87_57.
- 10-Formyltetrahydrofolate + H2O => Formate + H+ + 5,6,7,8-Tetrahydrofolate in the cytosol. Formyltetrahydrofolate deformylase (EC 3.5.1.10), encoded by k141_64_105.
- ATP + Formate + 5,6,7,8-Tetrahydrofolate => 10-Formyltetrahydrofolate + ADP + Phosphate in the cytosol. Formate-tetrahydrofolate ligase (EC 6.3.4.3), encoded by k141_137_323 or k141_87_57.
- Glycine + Nicotinamide adenine dinucleotide + 5,6,7,8-Tetrahydrofolate => CO2 + 5,10-Methylenetetrahydrofolate + Nicotinamide adenine dinucleotide - reduced + Ammonium in the cytosol. Glycine Cleavage System (EC 1.4.4.2, 1.8.1.4, 2.1.2.10), encoded by k141_148_10 or (k141_103_165 and k141_17_3 and k141_27_63) or (k141_103_165 and k141_148_10 and k141_17_3 and k141_27_63) or (k141_103_165 and k141_148_10 and k141_27_63 and k141_57_164).
- 5,10-Methylenetetrahydrofolate + Nicotinamide adenine dinucleotide phosphate <=> 5,10-Methenyltetrahydrofolate + Nicotinamide adenine dinucleotide phosphate - reduced in the cytosol. Methylenetetrahydrofolate dehydrogenase (NADP) (EC 1.5.1.5), encoded by k141_137_323 or k141_87_57.
- H2O + 5,10-Methenyltetrahydrofolate => 10-Formyltetrahydrofolate + H+ in the cytosol. Methenyltetrahydrofolate cyclohydrolase (EC 1.5.1.15, 3.5.4.9), encoded by k141_87_57.
- H2O + 5,10-Methenyltetrahydrofolate => 5-Formyltetrahydrofolate + H+ in the cytosol. Tetrahydrofolate aminomethyltransferase (EC 2.1.2.10), encoded by k141_158_7 or k141_27_63.
- 5-Formyltetrahydrofolate + H+ => H2O + 5,10-Methenyltetrahydrofolate in the cytosol. Aminomethyltransferase (EC 2.1.2.10), encoded by k141_27_63.
- 5-Formyltetrahydrofolate + ATP => ADP + 5,10-Methenyltetrahydrofolate + Phosphate in the cytosol. 5 formethyltetrahydrofolate cyclo ligase (EC 6.3.3.2), encoded by k141_87_44.
- 5-Formyltetrahydrofolate + L-Glutamate => N-Formyl-L-glutamate + 5,6,7,8-Tetrahydrofolate in the cytosol. 5-Formyltetrahydrofolate (EC 2.1.2.5), encoded by k141_5_25.
- 5,10-Methylenetetrahydrofolate + Nicotinamide adenine dinucleotide => 5,10-Methenyltetrahydrofolate + Nicotinamide adenine dinucleotide - reduced in the cytosol. Methylenetetrahydrofolate dehydrogenase  NAD (EC 1.5.1.15), encoded by k141_40_4 or k141_87_57.
- 2 H+ + 5,10-Methylenetetrahydrofolate + Nicotinamide adenine dinucleotide phosphate - reduced => 5-Methyltetrahydrofolate + Nicotinamide adenine dinucleotide phosphate in the cytosol. 5 10 methylenetetrahydrofolatereductase  NADPH (EC 1.5.1.20), encoded by k141_175_20.
- Glycolaldehyde + H2O + Nicotinamide adenine dinucleotide => Glycolate + 2 H+ + Nicotinamide adenine dinucleotide - reduced in the cytosol. Glycolaldehyde dehydrogenase (EC 1.2.1.21), encoded by k141_104_115.
- 2 Amino 4 hydroxy 6 hydroxymethyl 7 8 dihydropteridine + ATP => 2 Amino 4 hydroxy 6 hydroxymethyl 7 8 dihydropteridine diphosphate + AMP + H+ in the cytosol. 2-amino-4-hydroxy-6-hydroxymethyldihydropteridine diphosphokinase, encoded by k141_30_57 or k141_63_62.
- 2 Amino 4 hydroxy 6 hydroxymethyl 7 8 dihydropteridine diphosphate + 4-Aminobenzoate => Dihydropteroate + Diphosphate in the cytosol. Dihydropteroate synthase (EC 2.5.1.15), encoded by k141_53_226.

Genes: k141_88_3, k141_53_226, k141_159_58, k141_27_63, k141_5_25, k141_87_44, k141_64_105, k141_137_323, k141_87_57, k141_104_115, k141_148_10, k141_103_165, k141_17_3, k141_57_164, k141_30_57, k141_63_62, k141_5_27, k141_40_4, k141_175_20, k141_158_7